A KEGG organism pathway
Organism: Eleginops maclovinus (Patagonian blennie) (Eukaryotes > Animals > Fishes > other Teleostei) (part 8 of 13)
Derived from the reference map by orthology, which does not show that the pathway is active here.

Further reactions:
* Phosphatidylcholine <=> Phosphatidate. Phosphatidylcholine + H2O <=> Phosphatidate + Choline (R01310, EC 3.1.4.4). Catalysed by phospholipase D1/2: pld2 (134872317), pld1a (134881556), pld1b (134884072); phospholipase D3/4: pld7 (134859594), pld3 (134880730), 134881181.
* Phosphatidylcholine <=> Phosphatidylserine. Phosphatidylcholine + L-Serine <=> Phosphatidylserine + Choline (R07377). Catalysed by phosphatidylserine synthase 1: ptdss1a (134862141), ptdss1b (134875400).
* (9Z,12Z,15Z)-Octadecatrienoic acid <=> Phosphatidylcholine. Phosphatidylcholine + H2O <=> 2-Acyl-sn-glycero-3-phosphocholine + (9Z,12Z,15Z)-Octadecatrienoic acid (R07860, EC 3.1.1.32). Catalysed by HRAS-like suppressor 3: 134859931, plaat1l, 134881001.
* Phenylpyruvate <=> 2-Hydroxyphenylacetate. Phenylpyruvate + Oxygen <=> 2-Hydroxyphenylacetate + CO2 (R01372, EC 1.13.11.27). Catalysed by 4-hydroxyphenylpyruvate dioxygenase: hpda, hpdb.
* Phenylpyruvate <=> 2-Hydroxy-3-phenylpropenoate (R01378, EC 5.3.2.1). Catalysed by phenylpyruvate tautomerase: mif (134859700).
* L-Phenylalanine <=> Phenylpyruvate. L-Phenylalanine + H2O + Oxygen <=> Phenylpyruvate + Ammonia + Hydrogen peroxide (R00689, EC 1.4.3.2). Catalysed by L-amino-acid oxidase: 134876173, il4i1.
* Phenylacetic acid <=> Phenylacetaldehyde. Phenylacetaldehyde + NAD+ + H2O <=> Phenylacetic acid + NADH + H+ (R02536, EC 1.2.1.5). Catalysed by aldehyde dehydrogenase (NAD(P)+): aldh3b4, aldh3b1.
* Phenylacetic acid <=> Phenylacetaldehyde. Phenylacetaldehyde + NADP+ + H2O <=> Phenylacetic acid + NADPH + H+ (R02537, EC 1.2.1.5). Catalysed by aldehyde dehydrogenase (NAD(P)+): aldh3b4, aldh3b1.
* 3-Fumarylpyruvate <=> Fumarate + Pyruvate. 3-Fumarylpyruvate + H2O <=> Fumarate + Pyruvate (R01085, EC 3.7.1.5). Catalysed by acylpyruvate hydrolase: fahd1 (134877848).
* Gentisate aldehyde <=> 2,5-Dihydroxybenzoate. 2,5-Dihydroxybenzoate + Hydrogen peroxide <=> Gentisate aldehyde + Oxygen + H2O (R02657, EC 1.2.3.1). Catalysed by aldehyde oxidase: aox6.
* L-Phenylalanine <=> Phenethylamine. L-Phenylalanine <=> Phenethylamine + CO2 (R00699, EC 4.1.1.28). Catalysed by aromatic-L-amino-acid/L-tryptophan decarboxylase: ddc.
* L-Phenylalanine <=> L-Tyrosine. Tetrahydrobiopterin + L-Phenylalanine + Oxygen <=> Dihydrobiopterin + L-Tyrosine + H2O (R01795, EC 1.14.16.1). Catalysed by phenylalanine-4-hydroxylase: pah (134879370).
* L-Tyrosine + 3,4-Dihydroxy-L-phenylalanine <=> Dopaquinone. 3,4-Dihydroxy-L-phenylalanine + L-Tyrosine + Oxygen <=> Dopaquinone + 3,4-Dihydroxy-L-phenylalanine + H2O (R02078, EC 1.14.18.1). Catalysed by tyrosinase: 134871964, tyr.
* 3-(4-Hydroxyphenyl)pyruvate <=> 2-Hydroxy-3-(4-hydroxyphenyl)propenoate (R03342, EC 5.3.2.1). Catalysed by phenylpyruvate tautomerase: mif.
* 4-Hydroxyphenylacetaldehyde <=> 4-Hydroxyphenylacetate. 4-Hydroxyphenylacetaldehyde + NAD+ + H2O <=> 4-Hydroxyphenylacetate + NADH + H+ (R02695, EC 1.2.1.5). Catalysed by aldehyde dehydrogenase (NAD(P)+): aldh3b4, aldh3b1.
* 4-Hydroxyphenylacetaldehyde <=> 4-Hydroxyphenylacetate. 4-Hydroxyphenylacetaldehyde + NADP+ + H2O <=> 4-Hydroxyphenylacetate + NADPH + H+ (R02697, EC 1.2.1.5). Catalysed by aldehyde dehydrogenase (NAD(P)+): aldh3b4, aldh3b1.
* Mandelonitrile <=> Prunasin. Prunasin + H2O <=> Mandelonitrile + D-Glucose (R02558, EC 3.2.1.21). Catalysed by beta-glucosidase: gba3 (134875731).
* Prunasin <=> Amygdalin. Prunasin + D-Glucose <=> Amygdalin + H2O (R02985, EC 3.2.1.21). Catalysed by beta-glucosidase: gba3.
* Quercetin <=> Isoquercitrin. Isoquercitrin + H2O <=> Quercetin + beta-D-Glucose (R13065, EC 3.2.1.21). Catalysed by beta-glucosidase: gba3.
* 4-Coumaryl alcohol <=> p-Hydroxyphenyl lignin (R04007, EC 1.11.1.7). Catalysed by peroxiredoxin 6: 134866262, prdx6 (134869850).
* Coniferyl alcohol <=> Guaiacyl lignin (R02596, EC 1.11.1.7). Catalysed by peroxiredoxin 6: 134866262, prdx6.
* Sinapyl alcohol <=> Syringyl lignin (R03919, EC 1.11.1.7). Catalysed by peroxiredoxin 6: 134866262, prdx6.
* cis-Aconitate <=> Itaconate. cis-Aconitate <=> Itaconate + CO2 (R02243, EC 4.1.1.6). Catalysed by aconitate decarboxylase: irg1l (134860282), acod1 (134866877).
* Citrate <=> beta-Citryl-L-glutamate. ATP + Citrate + L-Glutamate <=> ADP + Orthophosphate + beta-Citryl-L-glutamate (R10677, EC 6.3.1.17). Catalysed by beta-citrylglutamate/N-acetylaspartylglutamate synthase: rimkla (134870674).
* 3-Phospho-D-glyceroyl phosphate <=> 2,3-Bisphospho-D-glycerate (R01662, EC 5.4.2.4). Catalysed by bisphosphoglycerate/phosphoglycerate mutase: bpgm.
* 2,3-Bisphospho-D-glycerate <=> 3-Phospho-D-glycerate. 2,3-Bisphospho-D-glycerate + Protein histidine <=> 3-Phospho-D-glycerate + Protein N(tau)-phospho-L-histidine (R01516, EC 5.4.2.11). Catalysed by bisphosphoglycerate/phosphoglycerate mutase: bpgm.
* 2,3-Bisphospho-D-glycerate <=> 2-Phospho-D-glycerate. 2,3-Bisphospho-D-glycerate + H2O <=> 2-Phospho-D-glycerate + Orthophosphate (R09532, EC 3.1.3.80). Catalysed by multiple inositol-polyphosphate phosphatase / 2,3-bisphosphoglycerate 3-phosphatase: 134858536, 134858630, minpp1b (134870661).
* D-Ribulose 5-phosphate <=> D-Ribulose. ATP + D-Ribulose <=> ADP + D-Ribulose 5-phosphate (R01526, EC 2.7.1.47). Catalysed by D-ribulokinase: fggy (134866261).
* GTP <=> GMP. GTP + H2O <=> GMP + Diphosphate (R00426, EC 3.6.1.9). Catalysed by ectonucleotide pyrophosphatase/phosphodiesterase family member 1/3: 134875388, enpp1.
* GMP <=> GDP. GDP + H2O <=> GMP + Orthophosphate (R00328, EC 3.6.1.5, 3.6.1.6). Catalysed by apyrase: entpd3, entpd1; ectonucleoside triphosphate diphosphohydrolase 5/6: entpd6 (134858715), 134877012, entpd5a (134881844); soluble calcium-activated nucleotidase 1: cant1b (134864820), cant1a (134877460); ectonucleoside triphosphate diphosphohydrolase 4: entpd4 (134873797).
* GDP <=> GTP. GTP + H2O <=> GDP + Orthophosphate (R00335, EC 3.6.1.5). Catalysed by apyrase: entpd3, entpd1.
* Guanosine 3'-diphosphate 5'-triphosphate <=> Guanosine 3',5'-bis(diphosphate). Guanosine 3'-diphosphate 5'-triphosphate + H2O <=> Guanosine 3',5'-bis(diphosphate) + Orthophosphate (R03409, EC 3.6.1.11). Catalysed by exopolyphosphatase: prune1 (134862770).
* Guanosine 3',5'-bis(diphosphate) <=> GDP. Guanosine 3',5'-bis(diphosphate) + H2O <=> GDP + Diphosphate (R00336, EC 3.1.7.2). Catalysed by guanosine-3',5'-bis(diphosphate) 3'-pyrophosphohydrolase: hddc3 (134863490).
* GDP <=> GTP. GTP + Pyruvate <=> GDP + Phosphoenolpyruvate (R00430, EC 2.7.1.40). Catalysed by pyruvate kinase: pklr, pkma, 134882222.
* GTP <=> 3',5'-Cyclic GMP. GTP <=> 3',5'-Cyclic GMP + Diphosphate (R00434, EC 4.6.1.1, 4.6.1.2). Catalysed by guanylate cyclase, other: 134859491, 134861477; adenylate cyclase 1: 134865993, 134869993; adenylate cyclase 2: adcy2a (134861941), adcy2b (134875530); adenylate cyclase 3: adcy3a (134862007), 134877175; adenylate cyclase 5: adcy5 (134867164); adenylate cyclase 6: 134864347, 134865591; adenylate cyclase 7: adcy7 (134863119); adenylate cyclase 8: adcy8 (134866626), si:dkey-206f10.1 (134876514); adenylate cyclase 9: adcy9a (134864843), 134878335; guanylate cyclase soluble subunit alpha: gucy1a1 (134865098), gucy1a2 (134879776); guanylate cyclase soluble subunit beta: gucy1b2 (134860706), gucy1b1 (134865099); heat-stable enterotoxin receptor: gucy2cb (134870549), gucy2ca (134878663); guanylate cyclase 2D/E: 134876267; guanylate cyclase 2F: gc2 (134875664), gucy2f (134880782); atrial natriuretic peptide receptor 1: 134862243, npr1a (134875246); atrial natriuretic peptide receptor 2: npr2 (134868164), 134869753, 134876297; guanylate cyclase 2G: gucy2g (134870695).
* 3',5'-Cyclic GMP <=> GMP. 3',5'-Cyclic GMP + H2O <=> GMP (R01234, EC 3.1.4.17, 3.1.4.35). Catalysed by rod cGMP-specific 3',5'-cyclic phosphodiesterase subunit alpha: pde6a (134860246); cGMP-inhibited 3',5'-cyclic phosphodiesterase B: pde3b (134862708); dual 3',5'-cyclic-AMP and -GMP phosphodiesterase 11: pde11al (134862026), pde11a (134867517); calcium/calmodulin-dependent 3',5'-cyclic nucleotide phosphodiesterase: pde1cb (134865989), pde1a (134867369), 134883481, pde1ca (134884119); rod cGMP-specific 3',5'-cyclic phosphodiesterase subunit beta: 134868337; cone cGMP-specific 3',5'-cyclic phosphodiesterase subunit alpha': 134858930, pde6c (134870347); retinal rod rhodopsin-sensitive cGMP 3',5'-cyclic phosphodiesterase subunit delta: pde6d (134869044); retinal rod rhodopsin-sensitive cGMP 3',5'-cyclic phosphodiesterase subunit gamma: 134864898, pde6gb (134870475); high affinity cGMP-specific 3',5'-cyclic phosphodiesterase 9: 134860823, si:dkey-219c10.4 (134867531), pde9aa (134867821), pde9ac (134879754); cGMP-specific 3',5'-cyclic phosphodiesterase: 134864049, pde5ab (134875676); cGMP-dependent 3',5'-cyclic phosphodiesterase: pde2a (134880312); cAMP and cAMP-inhibited cGMP 3',5'-cyclic phosphodiesterase 10: pde10a (134858858); cGMP-inhibited 3',5'-cyclic phosphodiesterase A: 134880359, 134883412.
* Guanine <=> GMP. GMP + Diphosphate <=> Guanine + 5-Phospho-alpha-D-ribose 1-diphosphate (R01229, EC 2.4.2.8). Catalysed by hypoxanthine phosphoribosyltransferase: hprt1 (134860029), hprt1l (134878138).
* Xanthine <=> Xanthosine 5'-phosphate. Xanthosine 5'-phosphate + Diphosphate <=> Xanthine + 5-Phospho-alpha-D-ribose 1-diphosphate (R02142, EC 2.4.2.8). Catalysed by hypoxanthine phosphoribosyltransferase: hprt1, hprt1l.
* Xanthosine 5'-phosphate <=> Xanthosine. Xanthosine 5'-phosphate + H2O <=> Xanthosine + Orthophosphate (R02719, EC 3.1.3.5). Catalysed by 5'-nucleotidase: nt5c2a, nt5c2b, 134868776, 134871264, nt5c1aa, 134877291, 134877542, 134881742; 5'-nucleotidase: 134876715, 134881637.
* Xanthosine <=> Xanthine. Xanthosine + Orthophosphate <=> Xanthine + alpha-D-Ribose 1-phosphate (R02297, EC 2.4.2.1). Catalysed by purine-nucleoside phosphorylase: pnp4b, pnp5b, pnp5a, pnp6, pnp4a.
* 1,7-Dimethylxanthine <=> 5-Acetylamino-6-formylamino-3-methyluracil (R07940, EC 2.3.1.5). Catalysed by arylamine N-acetyltransferase: 134863556.
* 1,7-Dimethylxanthine <=> 1,7-Dimethyluric acid. 1,7-Dimethylxanthine + Oxygen + H2O <=> 1,7-Dimethyluric acid + Hydrogen peroxide (R07977, EC 1.17.3.2). Catalysed by xanthine dehydrogenase/oxidase: xdh.
* dGTP <=> dGMP. dGTP + H2O <=> dGMP + Diphosphate (R01855, EC 3.6.1.-). Catalysed by XTP/dITP diphosphohydrolase: itpa (134869414).
* Deoxyguanosine <=> dGMP. ATP + Deoxyguanosine <=> ADP + dGMP (R01967, EC 2.7.1.113). Catalysed by deoxycitidine/deoxyadenosine/deoxyguanosine kinase: dck (134868177); deoxyguanosine kinase: dguok (134873442).
* Deoxyguanosine <=> dGMP. dGMP + H2O <=> Deoxyguanosine + Orthophosphate (R01968, EC 3.1.3.5, 3.1.3.89). Catalysed by 5'-nucleotidase: nt5c2a, nt5c2b, 134868776, 134871264, nt5c1aa, 134877291, 134877542, 134881742; 5'-deoxynucleotidase: hddc2 (134876989); 5'-nucleotidase: 134876715, 134881637.
* Deoxyguanosine <=> Guanine. Deoxyguanosine + Orthophosphate <=> Guanine + 2-Deoxy-D-ribose 1-phosphate (R01969, EC 2.4.2.1). Catalysed by purine-nucleoside phosphorylase: pnp4b, pnp5b, pnp5a, pnp6, pnp4a.
* Dihydrofolate <=> Folate. Dihydrofolate + NAD+ <=> Folate + NADH + H+ (R02235, EC 1.5.1.3). Catalysed by dihydrofolate reductase: dhfr, zgc:153031.
* Folate <=> Tetrahydrofolate. Tetrahydrofolate + 2 NAD+ <=> Folate + 2 NADH + 2 H+ (R00937, EC 1.5.1.3). Catalysed by dihydrofolate reductase: dhfr, zgc:153031.
* Tetrahydrofolate <=> 10-Formyltetrahydrofolate. 10-Formyltetrahydrofolate + NADP+ + H2O <=> Tetrahydrofolate + CO2 + NADPH + H+ (R00941, EC 1.5.1.6). Catalysed by formyltetrahydrofolate dehydrogenase: aldh1l2 (134879444), 134882555.
* 5,10-Methylenetetrahydrofolate <=> 5-Methyltetrahydrofolate. 5-Methyltetrahydrofolate + NADP+ <=> 5,10-Methylenetetrahydrofolate + NADPH + H+ (R01224, EC 1.5.1.53). Catalysed by methylenetetrahydrofolate reductase (NADPH): mthfr (134861515).
* Tetrahydrofolate <=> Folinic acid. Folinic acid + L-Glutamate <=> Tetrahydrofolate + N-Formyl-L-glutamate (R03189, EC 2.1.2.5). Catalysed by glutamate formiminotransferase / formiminotetrahydrofolate cyclodeaminase: ftcd.
* Folinic acid <=> 5,10-Methenyltetrahydrofolate. ATP + Folinic acid + H+ <=> ADP + Orthophosphate + 5,10-Methenyltetrahydrofolate (R02301, EC 6.3.3.2). Catalysed by 5-formyltetrahydrofolate cyclo-ligase: mthfs (134883812).
* 5,10-Methenyltetrahydrofolate <=> 5-Formiminotetrahydrofolate. 5-Formiminotetrahydrofolate + H+ <=> 5,10-Methenyltetrahydrofolate + Ammonia (R02302, EC 4.3.1.4). Catalysed by glutamate formiminotransferase / formiminotetrahydrofolate cyclodeaminase: ftcd.
* Tetrahydrofolate <=> 10-Formyltetrahydrofolate. L-Methionyl-tRNA + 10-Formyltetrahydrofolate <=> Tetrahydrofolate + N-Formylmethionyl-tRNA (R03940, EC 2.1.2.9). Catalysed by methionyl-tRNA formyltransferase: mtfmt (134862539).
* Tetrahydrofolate <=> 5,10-Methenyltetrahydrofolate. 5'-Phosphoribosylglycinamide + 5,10-Methenyltetrahydrofolate + H2O <=> 5'-Phosphoribosyl-N-formylglycinamide + Tetrahydrofolate (R04326, EC 2.1.2.2). Catalysed by phosphoribosylamine--glycine ligase / phosphoribosylglycinamide formyltransferase / phosphoribosylformylglycinamidine cyclo-ligase: gart.
* Folate <=> Tetrahydrofolate. Tetrahydrofolate + 2 NADP+ <=> Folate + 2 NADPH + 2 H+ (R00940, EC 1.5.1.3). Catalysed by dihydrofolate reductase: dhfr, zgc:153031.
* Dihydrofolate <=> Folate. Dihydrofolate + NADP+ <=> Folate + NADPH + H+ (R02236, EC 1.5.1.3). Catalysed by dihydrofolate reductase: dhfr, zgc:153031.
* L-Methionine <=> 4-Methylthio-2-oxobutanoic acid. L-Methionine + H2O + Oxygen <=> 4-Methylthio-2-oxobutanoic acid + Ammonia + Hydrogen peroxide (R00648, EC 1.4.3.2). Catalysed by L-amino-acid oxidase: 134876173, il4i1.
* Methanethiol <=> Hydrogen sulfide. Methanethiol + Oxygen + H2O <=> Hydrogen sulfide + Formaldehyde + Hydrogen peroxide (R01851, EC 1.8.3.4). Catalysed by methanethiol oxidase: selenbp1 (134862743).
* Thiosulfate <=> Sulfite. Thiosulfate + Cyanide ion <=> Sulfite + Thiocyanate (R01931, EC 2.8.1.1). Catalysed by thiosulfate/3-mercaptopyruvate sulfurtransferase: 134877659, 134877660, 134877661.
* ADP <=> AMP. ADP + H2O <=> AMP + Orthophosphate (R00122, EC 3.6.1.5). Catalysed by apyrase: entpd3, entpd1.
* AMP <=> Adenosine. ATP + Adenosine <=> ADP + AMP (R00185, EC 2.7.1.20). Catalysed by adenosine kinase: adka (134858496), adkb (134870433).
* Adenosine <=> Adenine. Adenosine + Orthophosphate <=> Adenine + alpha-D-Ribose 1-phosphate (R01561, EC 2.4.2.1). Catalysed by purine-nucleoside phosphorylase: pnp4b, pnp5b, pnp5a, pnp6, pnp4a; purine-nucleoside/S-methyl-5'-thioadenosine phosphorylase / adenosine deaminase: lacc1.
* AMP <=> Adenine. AMP + Diphosphate <=> Adenine + 5-Phospho-alpha-D-ribose 1-diphosphate (R00190, EC 2.4.2.7). Catalysed by adenine phosphoribosyltransferase: aprt (134858333).
* P1,P4-Bis(5'-adenosyl)tetraphosphate <=> ATP. P1,P4-Bis(5'-adenosyl)tetraphosphate + H2O <=> ATP + AMP (R00184, EC 3.6.1.17). Catalysed by bis(5'-nucleosidyl)-tetraphosphatase: nudt2 (134882444).
* ATP <=> AMP. ATP + H2O <=> AMP + Diphosphate (R00087, EC 3.6.1.9). Catalysed by ectonucleotide pyrophosphatase/phosphodiesterase family member 1/3: 134875388, enpp1.
* ATP <=> 3',5'-Cyclic AMP. ATP <=> 3',5'-Cyclic AMP + Diphosphate (R00089, EC 4.6.1.1). Catalysed by adenylate cyclase 1: 134865993, 134869993; adenylate cyclase 2: adcy2a, adcy2b; adenylate cyclase 3: adcy3a, 134877175; adenylate cyclase 5: adcy5; adenylate cyclase 6: 134864347, 134865591; adenylate cyclase 7: adcy7; adenylate cyclase 8: adcy8, si:dkey-206f10.1; adenylate cyclase 9: adcy9a, 134878335.
* 3',5'-Cyclic AMP <=> AMP. 3',5'-Cyclic AMP + H2O <=> AMP (R00191, EC 3.1.4.17, 3.1.4.53). Catalysed by cAMP-specific phosphodiesterase 4: 134864075, 134865529, pde4ca (134865613), 134869505, pde4ba (134870104), pde4d (134873390), pde4a (134878574); cGMP-inhibited 3',5'-cyclic phosphodiesterase B: pde3b; dual 3',5'-cyclic-AMP and -GMP phosphodiesterase 11: pde11al, pde11a; calcium/calmodulin-dependent 3',5'-cyclic nucleotide phosphodiesterase: pde1cb, pde1a, 134883481, pde1ca; cGMP-dependent 3',5'-cyclic phosphodiesterase: pde2a; high affinity cAMP-specific 3',5'-cyclic phosphodiesterase 7: 134876746, pde7a (134884086); high affinity cAMP-specific and IBMX-insensitive 3',5'-cyclic phosphodiesterase 8: pde8a (134862642), pde8b (134868158); cAMP and cAMP-inhibited cGMP 3',5'-cyclic phosphodiesterase 10: pde10a; cGMP-inhibited 3',5'-cyclic phosphodiesterase A: 134880359, 134883412.
* dATP <=> dADP. dATP + Pyruvate <=> dADP + Phosphoenolpyruvate (R01138, EC 2.7.1.40). Catalysed by pyruvate kinase: pklr, pkma, 134882222.
* dADP <=> dAMP. ATP + dAMP <=> ADP + dADP (R01547, EC 2.7.4.3). Catalysed by adenylate kinase: ak5, ak1, ak4, ak8, ak2, 134876972, ak7b; adenylate kinase: ak6; adenylate/nucleoside-diphosphate kinase: ak9.
* dAMP <=> Deoxyadenosine. dAMP + H2O <=> Deoxyadenosine + Orthophosphate (R02088, EC 3.1.3.5, 3.1.3.89). Catalysed by 5'-nucleotidase: nt5c2a, nt5c2b, 134868776, 134871264, nt5c1aa, 134877291, 134877542, 134881742; 5'-deoxynucleotidase: hddc2; 5'-nucleotidase: 134876715, 134881637.
* Deoxyadenosine <=> Deoxyinosine. Deoxyadenosine + H2O <=> Deoxyinosine + Ammonia (R02556, EC 3.5.4.4). Catalysed by adenosine deaminase: ada; adenosine deaminase CECR1: 134858112, ada2b, 134883552.
* Deoxyadenosine <=> Adenine. Deoxyadenosine + Orthophosphate <=> Adenine + 2-Deoxy-D-ribose 1-phosphate (R02557, EC 2.4.2.1). Catalysed by purine-nucleoside phosphorylase: pnp4b, pnp5b, pnp5a, pnp6, pnp4a.
* dAMP <=> Deoxyadenosine. ATP + Deoxyadenosine <=> ADP + dAMP (R02089, EC 2.7.1.76). Catalysed by deoxycitidine/deoxyadenosine/deoxyguanosine kinase: dck.
* Sulfite <=> Sulfate. Sulfite + Oxygen + H2O <=> Sulfate + Hydrogen peroxide (R00533, EC 1.8.3.1). Catalysed by sulfite oxidase: suox (134883575).
* Hydrogen sulfide <=> S-Sulfanylglutathione. Hydrogen sulfide + Glutathione + Quinone <=> S-Sulfanylglutathione + Hydroquinone (R11929, EC 1.8.5.8). Catalysed by eukaryotic sulfide quinone oxidoreductase: sqor (134881992).
* S-Sulfanylglutathione <=> Sulfite. S-Sulfanylglutathione + Oxygen + H2O <=> Glutathione + Sulfite (R08678, EC 1.13.11.18). Catalysed by sulfur dioxygenase: ethe1 (134862470).
* Cob(I)yrinate a,c diamide <=> Adenosyl cobyrinate a,c diamide. Cob(I)yrinate a,c diamide + ATP <=> Adenosyl cobyrinate a,c diamide + Triphosphate (R05220, EC 2.5.1.17). Catalysed by cob(I)alamin adenosyltransferase: mmab.
* 1-(5'-Phosphoribosyl)-5-amino-4-imidazolecarboxamide <=> 5-Amino-4-imidazolecarboxyamide. 1-(5'-Phosphoribosyl)-5-amino-4-imidazolecarboxamide + Diphosphate <=> 5-Amino-4-imidazolecarboxyamide + 5-Phospho-alpha-D-ribose 1-diphosphate (R04378, EC 2.4.2.7). Catalysed by adenine phosphoribosyltransferase: aprt.
* Hypoxanthine <=> Deoxyinosine. Deoxyinosine + Orthophosphate <=> Hypoxanthine + 2-Deoxy-D-ribose 1-phosphate (R02748, EC 2.4.2.1). Catalysed by purine-nucleoside phosphorylase: pnp4b, pnp5b, pnp5a, pnp6, pnp4a.
* IMP <=> Hypoxanthine. IMP + Diphosphate <=> Hypoxanthine + 5-Phospho-alpha-D-ribose 1-diphosphate (R01132, EC 2.4.2.8). Catalysed by hypoxanthine phosphoribosyltransferase: hprt1, hprt1l.
* IMP <=> GMP. IMP + Ammonia + NADP+ <=> GMP + NADPH + H+ (R01134, EC 1.7.1.7). Catalysed by GMP reductase: gmpr2 (134872239), gmpr (134874635).
* Dimethylallyl diphosphate <=> tRNA containing 6-isopentenyladenosine. Dimethylallyl diphosphate + tRNA adenine <=> Diphosphate + tRNA containing 6-isopentenyladenosine (R01122, EC 2.5.1.75). Catalysed by tRNA dimethylallyltransferase: trit1 (134874932).
* 3-Methyl-2-oxobutanoic acid <=> [Dihydrolipoyllysine-residue (2-methylpropanoyl)transferase] S-(2-methylpropanoyl)dihydrolipoyllysine. 3-Methyl-2-oxobutanoic acid + Enzyme N6-(lipoyl)lysine <=> [Dihydrolipoyllysine-residue (2-methylpropanoyl)transferase] S-(2-methylpropanoyl)dihydrolipoyllysine + CO2 (R01701, EC 1.2.4.4). Catalysed by 2-oxoisovalerate dehydrogenase E1 component subunit alpha: bckdha; 2-oxoisovalerate dehydrogenase E1 component subunit beta: bckdhb.
* 2-Oxobutanoate <=> 2-(alpha-Hydroxypropyl)thiamine diphosphate. 2-Oxobutanoate + Thiamin diphosphate <=> 2-(alpha-Hydroxypropyl)thiamine diphosphate + CO2 (R10996, EC 1.2.4.4). Catalysed by 2-oxoisovalerate dehydrogenase E1 component subunit alpha: bckdha; 2-oxoisovalerate dehydrogenase E1 component subunit beta: bckdhb.
* 2-(alpha-Hydroxypropyl)thiamine diphosphate <=> Enzyme N6-(S-propyldihydrolipoyl)lysine. 2-(alpha-Hydroxypropyl)thiamine diphosphate + Enzyme N6-(lipoyl)lysine <=> Enzyme N6-(S-propyldihydrolipoyl)lysine + Thiamin diphosphate (R10997, EC 1.2.4.4). Catalysed by 2-oxoisovalerate dehydrogenase E1 component subunit alpha: bckdha; 2-oxoisovalerate dehydrogenase E1 component subunit beta: bckdhb.
* (S)-3-Methyl-2-oxopentanoic acid <=> [Dihydrolipoyllysine-residue (2-methylpropanoyl)transferase] S-(2-methylbutanoyl)dihydrolipoyllysine. (S)-3-Methyl-2-oxopentanoic acid + Enzyme N6-(lipoyl)lysine <=> [Dihydrolipoyllysine-residue (2-methylpropanoyl)transferase] S-(2-methylbutanoyl)dihydrolipoyllysine + CO2 (R04225, EC 1.2.4.4). Catalysed by 2-oxoisovalerate dehydrogenase E1 component subunit alpha: bckdha; 2-oxoisovalerate dehydrogenase E1 component subunit beta: bckdhb.
* (S)-2-Methylbutanoyl-CoA <=> [Dihydrolipoyllysine-residue (2-methylpropanoyl)transferase] S-(2-methylbutanoyl)dihydrolipoyllysine. (S)-2-Methylbutanoyl-CoA + Enzyme N6-(dihydrolipoyl)lysine <=> CoA + [Dihydrolipoyllysine-residue (2-methylpropanoyl)transferase] S-(2-methylbutanoyl)dihydrolipoyllysine (R03174, EC 2.3.1.168). Catalysed by 2-oxoisovalerate dehydrogenase E2 component (dihydrolipoyl transacylase): dbt.
* alpha-D-Glucose <=> D-Fructose (R00878, EC 5.3.1.5). Catalysed by xylose isomerase: 134861430.
* D-Fructose <=> D-Fructose 6-phosphate. ATP + D-Fructose <=> ADP + D-Fructose 6-phosphate (R00760, EC 2.7.1.1). Catalysed by hexokinase: 134863454, hk1, 134864197, 134871815, hk2.
* D-Fructose <=> D-Fructose 1-phosphate. ATP + D-Fructose <=> ADP + D-Fructose 1-phosphate (R00866, EC 2.7.1.3). Catalysed by ketohexokinase: khk (134882946).
* D-Fructose 1-phosphate <=> Glycerone phosphate. D-Fructose 1-phosphate <=> Glycerone phosphate + D-Glyceraldehyde (R02568, EC 4.1.2.13). Catalysed by fructose-bisphosphate aldolase, class I: aldob, aldoab, aldocb, aldoca.
* alpha-D-Glucose <=> beta-D-Glucose (R01602, EC 5.1.3.3). Catalysed by aldose 1-epimerase: galm.
* beta-D-Glucose <=> beta-D-Glucose 6-phosphate. ATP + beta-D-Glucose <=> ADP + beta-D-Glucose 6-phosphate (R01600, EC 2.7.1.1, 2.7.1.2). Catalysed by hexokinase: 134863454, hk1, 134864197, 134871815, hk2; glucokinase: gck.
* beta-D-Glucose <=> beta-D-Glucose 6-phosphate. beta-D-Glucose + ADP <=> beta-D-Glucose 6-phosphate + AMP (R09086, EC 2.7.1.147). Catalysed by ADP-dependent glucokinase: adpgk2, adpgk.
* alpha-D-Glucose <=> Dextrin. Dextrin + H2O <=> D-Glucose + Dextrin (R01791, EC 3.2.1.3). Catalysed by maltase-glucoamylase: si (134880681).
* alpha-D-Glucose 6-phosphate <=> alpha-D-Glucose. alpha-D-Glucose 6-phosphate + H2O <=> alpha-D-Glucose + Orthophosphate (R01788, EC 3.1.3.9). Catalysed by glucose-6-phosphatase: g6pc1a.1 (134871201), g6pc3 (134871330), g6pc1a.2 (134871332).
* (Man)1 (Ser/Thr)1 <=> (GlcNAc)1 (Man)1 (Ser/Thr)1. UDP-N-acetyl-D-glucosamine + G13027 <=> UDP + G13026 (R07619, EC 2.4.1.-). Catalysed by beta-1,2-N-acetylglucosaminyltransferase: pomgnt1 (134869767).
* (GlcNAc)1 (Man)1 (Ser/Thr)1 <=> (GlcNAc)2 (Man)1 (Ser/Thr)1. UDP-N-acetyl-D-glucosamine + G13026 <=> UDP + G13028 (R07621, EC 2.4.1.-). Catalysed by mannosyl alpha-1,6-glycoprotein beta-1,6-N-acetyl-glucosaminyltransferase, isozyme B: 134864818.
* CTP <=> CMP. CTP + H2O <=> CMP + Diphosphate (R00515, EC 3.6.1.9, 3.6.1.-). Catalysed by ectonucleotide pyrophosphatase/phosphodiesterase family member 1/3: 134875388, enpp1; putative bifunctional nucleoside triphosphate pyrophosphatase / methyltransferase: asmtl (134867183).
* CMP <=> Cytidine. CMP + H2O <=> Cytidine + Orthophosphate (R00511, EC 3.1.3.5, 3.1.3.91). Catalysed by 5'-nucleotidase: nt5c2a, nt5c2b, 134868776, 134871264, nt5c1aa, 134877291, 134877542, 134881742; 5'-nucleotidase: 134876715, 134881637; 7-methylguanosine nucleotidase: nt5c3a (134862289), 134870708, 134878511.
* Cytidine <=> Uridine. Cytidine + H2O <=> Uridine + Ammonia (R01878, EC 3.5.4.5). Catalysed by cytidine deaminase: zgc:103586 (134875940), cdab (134883242); cytidine deaminase: cdadc1 (134860815).
* Malonate <=> Malonyl-CoA. ATP + Malonate + CoA <=> AMP + Diphosphate + Malonyl-CoA (R12300, EC 6.2.1.76, 6.2.1.-). Catalysed by malonyl-CoA/methylmalonyl-CoA synthetase: acsf3.
* Uracil <=> Pseudouridine 5'-phosphate. Uracil + D-Ribose 5-phosphate <=> Pseudouridine 5'-phosphate + H2O (R01055, EC 4.2.1.70). Catalysed by pseudouridylate synthase / pseudouridine kinase: zgc:136858 (134880796).
* CMP <=> Cytidine. ATP + Cytidine <=> ADP + CMP (R00513, EC 2.7.1.48). Catalysed by uridine kinase: uckl1b (134864443), uck2b (134866596), uck1 (134868252), uck2a (134869108), si:ch211-243j20.2 (134877043), uckl1a (134879062).
* CMP <=> Cytidine. UTP + Cytidine <=> UDP + CMP (R00516). Catalysed by uridine kinase: uckl1b, uck2b, uck1, uck2a, si:ch211-243j20.2, uckl1a.
* CMP <=> Cytidine. GTP + Cytidine <=> GDP + CMP (R00517, EC 2.7.1.48). Catalysed by uridine kinase: uckl1b, uck2b, uck1, uck2a, si:ch211-243j20.2, uckl1a.
* CMP <=> Cytidine. dATP + Cytidine <=> dADP + CMP (R01548). Catalysed by uridine kinase: uckl1b, uck2b, uck1, uck2a, si:ch211-243j20.2, uckl1a.
* CMP <=> Cytidine. dGTP + Cytidine <=> dGDP + CMP (R02091). Catalysed by uridine kinase: uckl1b, uck2b, uck1, uck2a, si:ch211-243j20.2, uckl1a.
* CMP <=> Cytidine. dCTP + Cytidine <=> dCDP + CMP (R02371). Catalysed by uridine kinase: uckl1b, uck2b, uck1, uck2a, si:ch211-243j20.2, uckl1a.
* CMP <=> Cytidine. dUTP + Cytidine <=> dUDP + CMP (R02372). Catalysed by uridine kinase: uckl1b, uck2b, uck1, uck2a, si:ch211-243j20.2, uckl1a.
* CTP <=> CDP. CTP + H2O <=> CDP + Orthophosphate (R00569, EC 3.6.1.5). Catalysed by apyrase: entpd3, entpd1.
* CDP <=> CMP. ATP + CMP <=> ADP + CDP (R00512, EC 2.7.4.14). Catalysed by UMP-CMP kinase: cmpk1; UMP-CMP kinase 2, mitochondrial: cmpk2.
* CDP <=> CMP. CDP + H2O <=> CMP + Orthophosphate (R00514, EC 3.6.1.5). Catalysed by apyrase: entpd3, entpd1.
* dCTP <=> dCMP. dCTP + H2O <=> dCMP + Diphosphate (R01668, EC 3.6.1.12). Catalysed by dCTP diphosphatase: dctpp1 (134864486).
* UTP <=> UDP. UTP + H2O <=> UDP + Orthophosphate (R00159, EC 3.6.1.5). Catalysed by apyrase: entpd3, entpd1.
* dUDP <=> dUMP. ATP + dUMP <=> ADP + dUDP (R02098, EC 2.7.4.9). Catalysed by dTMP kinase: dtymk.
* dUMP <=> dCMP. dCMP + H2O <=> dUMP + Ammonia (R01663, EC 3.5.4.12). Catalysed by dCMP deaminase: dctd (134865262).
* L-Lysine + Biotin <=> Biocytin. Biocytin + H2O <=> Biotin + L-Lysine (R01077, EC 3.5.1.12). Catalysed by biotinidase: btd (134874759), 134874760.
* D-Proline <=> 1-Pyrroline-2-carboxylate. D-Proline + Oxygen <=> 1-Pyrroline-2-carboxylate + Hydrogen peroxide (R02894, EC 1.4.3.3). Catalysed by D-amino-acid oxidase: 134874220.
* Cadaverine <=> 5-Aminopentanal. Cadaverine + H2O + Oxygen <=> 5-Aminopentanal + Ammonia + Hydrogen peroxide (R06740, EC 1.4.3.21). Catalysed by primary-amine oxidase: 134877978, aoc2 (134878341).
* (S)-2,3,4,5-Tetrahydropyridine-2-carboxylate <=> L-Pipecolate. L-Pipecolate + Oxygen <=> (S)-2,3,4,5-Tetrahydropyridine-2-carboxylate + Hydrogen peroxide (R02204, EC 1.5.3.7). Catalysed by sarcosine oxidase / L-pipecolate oxidase: pipox.
* D-Serine <=> Pyruvate. D-Serine <=> Pyruvate + Ammonia (R00221, EC 4.3.1.18). Catalysed by D-serine ammonia-lyase: zgc:162816 (134865626).
* L-Serine <=> Dehydroalanine. L-Serine <=> Dehydroalanine + H2O (R00590, EC 4.3.1.17). Catalysed by L-serine/L-threonine ammonia-lyase: 134873360, sdsl.
* L-Serine <=> L-Cysteine. L-Serine + Hydrogen sulfide <=> L-Cysteine + H2O (R00891, EC 4.2.1.22). Catalysed by cystathionine beta-synthase: cbsa, cbsb.
* L-Serine <=> 5,10-Methylenetetrahydromethanopterin. L-Serine + 5,6,7,8-Tetrahydromethanopterin <=> 5,10-Methylenetetrahydromethanopterin + Glycine + H2O (R09099, EC 2.1.2.1). Catalysed by glycine hydroxymethyltransferase: 134869488, shmt1, shmt2.
* UDP-N-acetyl-alpha-D-glucosamine <=> Chitin. UDP-N-acetyl-alpha-D-glucosamine + Chitin <=> UDP + Chitin (R02335, EC 2.4.1.16). Catalysed by chitin synthase: chs1 (134863861), 134874413.
* Chitin <=> N-Acetyl-D-glucosamine. Chitin + H2O <=> N-Acetyl-D-glucosamine + Chitin (R01206, EC 3.2.1.14). Catalysed by chitinase: 134863322, 134864624, 134866562, 134874753, 134882186, 134882253, chia.1 (134882832), 134883556.
* N-Acetyl-D-glucosamine <=> N-Acetyl-D-mannosamine (R01207, EC 5.1.3.8). Catalysed by N-acylglucosamine 2-epimerase: renbp (134870154).
* Chitin <=> Chitobiose. Chitin + H2O <=> Chitobiose + Chitin (R02334, EC 3.2.1.14). Catalysed by chitinase: 134863322, 134864624, 134866562, 134874753, 134882186, 134882253, chia.1, 134883556.
* Chitobiose <=> N-Acetyl-D-glucosamine. Chitobiose + H2O <=> 2 N-Acetyl-D-glucosamine (R00022, EC 3.2.1.52). Catalysed by hexosaminidase: hexb, hexa.
* Uroporphyrinogen I <=> Coproporphyrinogen I. Uroporphyrinogen I <=> Coproporphyrinogen I + 4 CO2 (R04972, EC 4.1.1.37). Catalysed by uroporphyrinogen decarboxylase: urod.
* Heme <=> Biliverdin. Heme + 3 [Reduced NADPH---hemoprotein reductase] + 3 Oxygen <=> Biliverdin + CO + Fe2+ + 3 [Oxidized NADPH---hemoprotein reductase] + 3 H2O (R00311, EC 1.14.14.18). Catalysed by heme oxygenase 1: 134864622, hmox1a (134877821); heme oxygenase 2: hmox2a (134864903), hmox2b (134877762).
* Heme <=> Cytochrome c. Cytochrome c <=> Apocytochrome c + Heme (R02480, EC 4.4.1.17). Catalysed by cytochrome c heme-lyase: 134884226.
* Heme <=> Heme O. Heme + H2O + trans,trans-Farnesyl diphosphate <=> Heme O + Diphosphate (R07411, EC 2.5.1.141). Catalysed by heme o synthase: cox10 (134871361).
* Heme O <=> Heme A. Heme O + H2O + 2 Acceptor <=> Heme A + 2 Reduced acceptor (R07412, EC 1.17.99.9). Catalysed by heme a synthase: cox15 (134858997).
* L-Proline <=> Hydroxyproline. L-Proline + 2-Oxoglutarate + Oxygen <=> Hydroxyproline + Succinate + CO2 (R01252, EC 1.14.11.2). Catalysed by prolyl 4-hydroxylase: p4ha1b (134858870), 134871574, p4ha3 (134880404).
* Hydroxyproline <=> L-1-Pyrroline-3-hydroxy-5-carboxylate. Hydroxyproline + NAD+ <=> L-1-Pyrroline-3-hydroxy-5-carboxylate + NADH + H+ (R03291, EC 1.5.1.2). Catalysed by pyrroline-5-carboxylate reductase: 134865095, pycr3, pycr1a.

The pathway described above: Metabolic pathways - Eleginops maclovinus (Patagonian blennie)
KEGG pathway emac01100
